Chondroitin / heparan sulfate biosynthesis in Homo sapiens
Subsystem of blankName (saracardoso/Metabolic_Models), a genome-scale metabolic model of Homo sapiens. It holds 45 reactions and 44 genes.

1. MAR07200, EC 2.4.2.26
   [protein]-L-serine + UDP-xylose → H+ + UDP + Xyl-L-Ser-[protein]  (endoplasmic reticulum)
   Genes: XYLT2 or XYLT1
   KEGG R05925; MetaNetX MNXR105263, MNXR109949

2. MAR07202, EC 2.4.1.133
   UDP-galactose + Xyl-L-Ser-[protein] → Gal-Xyl-L-Ser-[protein] + H+ + UDP  (Golgi apparatus)
   Genes: B4GALT7
   KEGG R05926; MetaNetX MNXR100017, MNXR109950

3. MAR07203, EC 2.4.1.134
   Gal-Xyl-L-Ser-[protein] + UDP-galactose → Gal2-Xyl-L-Ser-[protein] + H+ + UDP  (Golgi apparatus)
   Genes: B3GALT6
   KEGG R05927; MetaNetX MNXR100016

4. MAR07205, EC 2.4.1.135
   Gal2-Xyl-L-Ser-[protein] + UDP-glucuronate → 3-beta-D-glucuronosyl-3-beta-D-galactosyl-4-beta-D-galactosyl-O-beta-D-xylosylprotein + H+ + UDP  (Golgi apparatus)
   Genes: B3GAT1 or B3GAT2 or B3GAT3
   KEGG R05928; MetaNetX MNXR100174, MNXR108999

5. MAR07206, EC 2.4.1.174
   3-beta-D-glucuronosyl-3-beta-D-galactosyl-4-beta-D-galactosyl-O-beta-D-xylosylprotein + UDP-N-acetyl-D-galactosamine → chondroitin sulfate precursor (GalNAc-GlcA-(Gal)2-Xyl-L-Ser (protein)) + H+ + UDP  (Golgi apparatus)
   Genes: CSGALNACT1 or CSGALNACT2
   KEGG R05929; MetaNetX MNXR109951, MNXR99995

6. MAR07491, EC 2.8.2.5, 2.8.2.35
   chondroitin sulfate precursor (GalNAc-GlcA-(Gal)2-Xyl-L-Ser (protein)) + 2 PAPS → chondroitin sulfate A (GalNAc4S-GlcA), B (IdoA2S-GalNAc4S), and E (GalNAc4,6diS-GlcA), precursor 1 + 2 H+ + 2 PAP  (Golgi apparatus)
   Genes: CHST12 or CHST14 or CHST11 or CHST13
   MetaNetX MNXR104173

7. MAR07492, EC 2.8.2.17
   chondroitin sulfate A (GalNAc4S-GlcA), B (IdoA2S-GalNAc4S), and E (GalNAc4,6diS-GlcA), precursor 1 + 2 PAPS → chondroitin sulfate E (GalNAc4,6diS-GlcA), precursor 2 + 2 H+ + 2 PAP  (Golgi apparatus)
   Genes: CHST7
   MetaNetX MNXR104197

8. MAR07493, EC 2.4.1.175, 2.4.1.226
   chondroitin sulfate E (GalNAc4,6diS-GlcA), precursor 2 + UDP-glucuronate → chondroitin sulfate E (GalNAc4,6diS-GlcA), precursor 3 + H+ + UDP  (Golgi apparatus)
   Genes: CHPF2 or CHPF or CHSY1 or CHSY3
   MetaNetX MNXR100169

9. MAR07494, EC 2.4.1.226
   chondroitin sulfate E (GalNAc4,6diS-GlcA), precursor 3 + UDP-N-acetylglucosamine → chondroitin sulfate E (GalNAc4,6diS-GlcA), precursor 4 + H+ + UDP  (Golgi apparatus)
   Genes: CHPF or CHSY1 or CSGALNACT1 or CSGALNACT2 or CHSY3
   MetaNetX MNXR100000

10. MAR07551
   chondroitin sulfate E (GalNAc4,6diS-GlcA), precursor 4 + PAPS → chondroitin sulfate E (GalNAc4,6diS-GlcA), precursor 5a + H+ + PAP  (Golgi apparatus)
   Genes: CHST12 or CHST14 or CHST11 or CHST13
   MetaNetX MNXR104175

11. MAR07553, EC 2.8.2.17
   chondroitin sulfate E (GalNAc4,6diS-GlcA), precursor 5a + PAPS → chondroitin sulfate E (GalNAc4,6diS-GlcA) proteoglycan + H+ + PAP  (Golgi apparatus)
   Genes: CHST7
   MetaNetX MNXR104198

12. MAR07552, EC 2.8.2.17, 2.8.2.33
   chondroitin sulfate E (GalNAc4,6diS-GlcA), precursor 4 + PAPS → chondroitin sulfate E (GalNAc4,6diS-GlcA), precursor 5b + H+ + PAP  (Golgi apparatus)
   Genes: CHST3 or CHST7 or CHST15
   MetaNetX MNXR104199 Closed in the default model.

13. MAR07554
   chondroitin sulfate E (GalNAc4,6diS-GlcA), precursor 5b + PAPS → chondroitin sulfate E (GalNAc4,6diS-GlcA) proteoglycan + H+ + PAP  (Golgi apparatus)
   Evidence: PMID 10956661
   MetaNetX MNXR104177 Closed in the default model.

14. MAR07495, EC 2.4.1.175, 2.4.1.226
   chondroitin sulfate A (GalNAc4S-GlcA), B (IdoA2S-GalNAc4S), and E (GalNAc4,6diS-GlcA), precursor 1 + UDP-glucuronate → chondroitin sulfate A (GalNAc4S-GlcA) and B (IdoA2S-GalNAc4S), precursor 2 + H+ + UDP  (Golgi apparatus)
   Genes: CHPF2 or CHPF or CHSY1 or CHSY3
   MetaNetX MNXR100166

15. MAR07496, EC 2.4.1.226
   chondroitin sulfate A (GalNAc4S-GlcA) and B (IdoA2S-GalNAc4S), precursor 2 + UDP-N-acetylglucosamine → chondroitin sulfate A (GalNAc4S-GlcA) and B (IdoA2S-GalNAc4S), precursor 3 + H+ + UDP  (Golgi apparatus)
   Genes: CHPF or CHSY1 or CSGALNACT1 or CSGALNACT2 or CHSY3
   MetaNetX MNXR99997

16. MAR07497
   chondroitin sulfate A (GalNAc4S-GlcA) and B (IdoA2S-GalNAc4S), precursor 3 → chondroitin sulfate B (IdoA2S-GalNAc4S), precursor 4  (Golgi apparatus)
   MetaNetX MNXR100164 Closed in the default model.

17. MAR07509, EC 2.8.2.5, 2.8.2.35
   chondroitin sulfate B (IdoA2S-GalNAc4S), precursor 4 + PAPS → chondroitin sulfate B (IdoA2S-GalNAc4s), precursor 5 + H+ + PAP  (Golgi apparatus)
   Genes: CHST12 or CHST14 or CHST11 or CHST13
   MetaNetX MNXR104178 Closed in the default model.

18. MAR07510, EC 5.1.3.19, 2.8.2.-
   chondroitin sulfate B (IdoA2S-GalNAc4s), precursor 5 + PAPS → chondroitin sulfate B - dermatan sulfate (IdoA2S-GalNAc4S) proteoglycan + H+ + PAP  (Golgi apparatus)
   Genes: DSE or UST
   MetaNetX MNXR104157 Closed in the default model.

19. MAR07498
   chondroitin sulfate A (GalNAc4S-GlcA) and B (IdoA2S-GalNAc4S), precursor 3 + PAPS → chondroitin sulfate A (GalNAc4S-GlcA) proteoglycan + H+ + PAP  (Golgi apparatus)
   Genes: CHST12 or CHST14 or CHST11 or CHST13
   MetaNetX MNXR104174

20. MAR07519, EC 2.8.2.17, 2.8.2.33
   chondroitin sulfate precursor (GalNAc-GlcA-(Gal)2-Xyl-L-Ser (protein)) + 2 PAPS → chondroitin sulfate C (GalNAc6S-GlcA) and D (GlcNAc6S-GlcA2S), precursor 1 + 2 H+ + 2 PAP  (Golgi apparatus)
   Genes: CHST3 or CHST7 or CHST15
   MetaNetX MNXR104193 Closed in the default model.

21. MAR07490
   chondroitin sulfate C (GalNAc6S-GlcA) and D (GlcNAc6S-GlcA2S), precursor 1 + 2 PAPS → chondroitin sulfate E (GalNAc4,6diS-GlcA), precursor 2 + 2 H+ + 2 PAP  (Golgi apparatus)
   MetaNetX MNXR104176 Closed in the default model.

22. MAR07520, EC 2.4.1.175, 2.4.1.226
   chondroitin sulfate C (GalNAc6S-GlcA) and D (GlcNAc6S-GlcA2S), precursor 1 + UDP-glucuronate → chondroitin sulfate C (GalNAc6S-GlcA), precursor 2 + H+ + UDP  (Golgi apparatus)
   Genes: CHPF2 or CHPF or CHSY1 or CHSY3
   MetaNetX MNXR100167 Closed in the default model.

23. MAR07521, EC 2.4.1.226
   chondroitin sulfate C (GalNAc6S-GlcA), precursor 2 + UDP-N-acetylglucosamine → chondroitin sulfate C (GalNAc6S-GlcA), precursor 3 + H+ + UDP  (Golgi apparatus)
   Genes: CHPF or CHSY1 or CSGALNACT1 or CSGALNACT2 or CHSY3
   MetaNetX MNXR99998 Closed in the default model.

24. MAR07522, EC 2.8.2.17, 2.8.2.33
   chondroitin sulfate C (GalNAc6S-GlcA), precursor 3 + PAPS → chondroitin sulfate C (GalNAc6S-GlcA) proteoglycan + H+ + PAP  (Golgi apparatus)
   Genes: CHST3 or CHST7 or CHST15
   MetaNetX MNXR104195 Closed in the default model.

25. MAR07534, EC 2.8.2.-
   chondroitin sulfate C (GalNAc6S-GlcA) and D (GlcNAc6S-GlcA2S), precursor 1 + PAPS → chondroitin sulfate D (GlcNAc6S-GlcA2S) precursor 2 + H+ + PAP  (Golgi apparatus)
   Genes: UST
   MetaNetX MNXR104155 Closed in the default model.

26. MAR07535, EC 2.4.1.175, 2.4.1.226
   chondroitin sulfate D (GlcNAc6S-GlcA2S) precursor 2 + UDP-glucuronate → chondroitin sulfate D (GlcNAc6S-GlcA2S), precursor 3 + H+ + UDP  (Golgi apparatus)
   Genes: CHPF2 or CHPF or CHSY1 or CHSY3
   MetaNetX MNXR100168 Closed in the default model.

27. MAR07536, EC 2.4.1.226
   chondroitin sulfate D (GlcNAc6S-GlcA2S), precursor 3 + UDP-N-acetylglucosamine → chondroitin sulfate D (GlcNAc6S-GlcA2S), precursor 4 + H+ + UDP  (Golgi apparatus)
   Genes: CHPF or CHSY1 or CSGALNACT1 or CSGALNACT2 or CHSY3
   MetaNetX MNXR99999 Closed in the default model.

28. MAR07537, EC 2.8.2.17, 2.8.2.33
   chondroitin sulfate D (GlcNAc6S-GlcA2S), precursor 4 + PAPS → chondroitin sulfate D (GlcNAc6S-GlcA2S), precursor 5 + H+ + PAP  (Golgi apparatus)
   Genes: CHST3 or CHST7 or CHST15
   MetaNetX MNXR104196 Closed in the default model.

29. MAR07538, EC 2.8.2.-
   chondroitin sulfate D (GlcNAc6S-GlcA2S), precursor 5 + PAPS → chondroitin sulfate D (GlcNAc6S-GlcA2S) proteoglycan + H+ + PAP  (Golgi apparatus)
   Genes: UST
   MetaNetX MNXR104156 Closed in the default model.

30. MAR07207, EC 2.4.1.223
   3-beta-D-glucuronosyl-3-beta-D-galactosyl-4-beta-D-galactosyl-O-beta-D-xylosylprotein + UDP-N-acetylglucosamine → H+ + heparan sulfate, precursor 1 + UDP  (Golgi apparatus)
   Genes: EXTL3 or EXTL2
   KEGG R05930; MetaNetX MNXR100200, MNXR109952

31. MAR07208, EC 2.4.1.224, 2.4.1.225
   heparan sulfate, precursor 1 + UDP-glucuronate → H+ + heparan sulfate, precursor 2 + UDP  (Golgi apparatus)
   Genes: EXT2 and EXT1
   MetaNetX MNXR100170

32. MAR07209, EC 2.4.1.223, 2.4.1.224, 2.4.1.225
   heparan sulfate, precursor 2 + UDP-N-acetylglucosamine → H+ + heparan sulfate, precursor 3 + UDP  (Golgi apparatus)
   Genes: (EXT2 and EXT1) or EXTL3 or EXTL1
   MetaNetX MNXR100202

33. MAR07210, EC 2.4.1.224, 2.4.1.225
   heparan sulfate, precursor 3 + UDP-glucuronate → H+ + heparan sulfate, precursor 4 + UDP  (Golgi apparatus)
   Genes: EXT2 and EXT1
   MetaNetX MNXR100171

34. MAR07211, EC 2.4.1.223, 2.4.1.224, 2.4.1.225
   heparan sulfate, precursor 4 + UDP-N-acetylglucosamine → H+ + heparan sulfate, precursor 5 + UDP  (Golgi apparatus)
   Genes: (EXT2 and EXT1) or EXTL3 or EXTL1
   MetaNetX MNXR100203

35. MAR07212, EC 2.4.1.224, 2.4.1.225
   heparan sulfate, precursor 5 + UDP-glucuronate → H+ + heparan sulfate, precursor 6 + UDP  (Golgi apparatus)
   Genes: EXT2 and EXT1
   MetaNetX MNXR100172

36. MAR07213, EC 2.4.1.223, 2.4.1.224, 2.4.1.225
   heparan sulfate, precursor 6 + UDP-N-acetylglucosamine → H+ + heparan sulfate, precursor 7 + UDP  (Golgi apparatus)
   Genes: (EXT2 and EXT1) or EXTL3 or EXTL1
   MetaNetX MNXR100204

37. MAR07214, EC 2.4.1.224, 2.4.1.225
   heparan sulfate, precursor 7 + UDP-glucuronate → H+ + heparan sulfate, precursor 8 + UDP  (Golgi apparatus)
   Genes: EXT2 and EXT1
   MetaNetX MNXR100173

38. MAR07215, EC 2.4.1.223, 2.4.1.224, 2.4.1.225
   heparan sulfate, precursor 8 + UDP-N-acetylglucosamine → H+ + heparan sulfate, precursor 9 + UDP  (Golgi apparatus)
   Genes: (EXT2 and EXT1) or EXTL3 or EXTL1
   MetaNetX MNXR100205

39. MAR07216, EC 2.8.2.8
   4 H2O + heparan sulfate, precursor 9 + 4 PAPS → 4 acetate + 4 H+ + heparan sulfate, precursor 10 + 4 PAP  (Golgi apparatus)
   Genes: NDST1 or NDST4 or NDST3 or NDST2 or ENSG00000272916
   MetaNetX MNXR100194

40. MAR07217, EC 5.1.3.17
   heparan sulfate, precursor 10 → heparan sulfate, precursor 11  (Golgi apparatus)
   Genes: GLCE
   KEGG R04389; MetaNetX MNXR100165, MNXR108860

41. MAR07218, EC 2.8.2.-
   heparan sulfate, precursor 11 + 2 PAPS → 2 H+ + heparan sulfate, precursor 12 + 2 PAP  (Golgi apparatus)
   Genes: HS2ST1
   MetaNetX MNXR104158

42. MAR07219, EC 2.8.2.-
   heparan sulfate, precursor 12 + 3 PAPS → 3 H+ + heparan sulfate, precursor 13 + 3 PAP  (Golgi apparatus)
   Genes: HS6ST1 or HS6ST2 or HS6ST3
   MetaNetX MNXR104200

43. MAR07220, EC 2.8.2.23
   heparan sulfate, precursor 13 + PAPS → H+ + heparan sulfate, precursor 14 + PAP  (Golgi apparatus)
   Genes: HS3ST1 or HS3ST4 or HS3ST5
   MetaNetX MNXR104165

44. MAR07221, EC 2.8.2.23, 2.8.2.29
   heparan sulfate, precursor 14 + PAPS → H+ + heparan sulfate, precursor 15 + PAP  (Golgi apparatus)
   Genes: HS3ST2 or HS3ST4 or HS3ST5
   MetaNetX MNXR104166

45. MAR07222, EC 2.8.2.23, 2.8.2.30
   heparan sulfate, precursor 15 + PAPS → H+ + heparan sulfate proteoglycan + PAP  (Golgi apparatus)
   Genes: HS3ST1 or HS3ST3B1 or HS3ST3A1 or HS3ST6 or HS3ST4 or HS3ST5
   MetaNetX MNXR104167

Genes: XYLT2, XYLT1, B4GALT7, B3GALT6, B3GAT1, B3GAT2, B3GAT3, CSGALNACT1, CSGALNACT2, EXTL3, EXTL2, EXT2, EXT1, EXTL1, NDST1, NDST4, NDST3, NDST2, ENSG00000272916, GLCE, HS2ST1, HS6ST1, HS6ST2, HS6ST3, HS3ST1, HS3ST4, HS3ST5, HS3ST2, HS3ST3B1, HS3ST3A1, HS3ST6, CHST12, CHST14, CHST11, CHST13, CHST7, CHPF2, CHPF, CHSY1, CHSY3, DSE, UST, CHST3, CHST15